One subsystem of Diaphorobacter-nitroreducens (paromita98/RECONSTRUCTION-OF-GENOME-SCALE-METABOLIC-MODEL), a genome-scale metabolic model of Diaphorobacter nitroreducens: 11 reactions and 5 genes.

1. ATP:D-glucose 6-phosphotransferase, EC 2.7.1.1, 2.7.1.2
   D-Glucose + ATP -> H+ + ADP + D-glucose-6-phosphate  (cytosol)

2. D-glucose-6-phosphate aldose-ketose-isomerase, EC 5.3.1.9
   D-glucose-6-phosphate <-> D-fructose-6-phosphate  (cytosol)
   Genes: NZ_CP016278_1_2470790_2469285

3. beta-D-Glucose 6-phosphate ketol-isomerase, EC 5.3.1.9
   beta-D-Glucose 6-phosphate <-> D-fructose-6-phosphate  (cytosol)
   Genes: NZ_CP016278_1_2470790_2469285

4. alpha-D-Glucose 6-phosphate ketol-isomerase, EC 5.3.1.9
   D-glucose-6-phosphate <-> beta-D-Glucose 6-phosphate  (cytosol)
   Genes: NZ_CP016278_1_2470790_2469285

5. ATP:beta-D-glucose 6-phosphotransferase, EC 2.7.1.1, 2.7.1.2
   ATP + beta-D-Glucose -> H+ + ADP + beta-D-Glucose 6-phosphate  (cytosol)

6. Acetyl-CoA:D-glucosamine-6-phosphate N-acetyltransferase, EC 2.3.1.4
   Acetyl-CoA + D-Glucosamine phosphate -> H+ + CoA + N-Acetyl-D-glucosamine 6-phosphate  (cytosol)
   Genes: NZ_CP016278_1_1258626_1257148 or NZ_CP016278_1_815231_816715

7. N-Acetyl-D-glucosamine 1-phosphate 1,6-phosphomutase, EC 5.4.2.3, 2.7.5.2
   N-Acetyl-D-glucosamine 6-phosphate <-> N-Acetyl-D-glucosamine1-phosphate  (cytosol)

8. UTP:N-acetyl-alpha-D-glucosamine-1-phosphate uridylyltransferase, EC 2.7.7.23
   UTP + N-Acetyl-D-glucosamine1-phosphate <-> PPi + UDP-N-acetylglucosamine  (cytosol)
   Genes: NZ_CP016278_1_2596897_2595482

9. UDP-N-acetyl-D-glucosamine 4-epimerase, EC 5.1.3.2
   UDP-N-acetylglucosamine <-> UDP-N-acetyl-D-galactosamine  (cytosol)
   Genes: NZ_CP016278_1_2403929_2402934

10. ATP:alpha-D-glucose 6-phosphotransferase, EC 2.7.1.1, 2.7.1.2
   ATP + ALPHA-D-GLUCOSE -> H+ + ADP + 6-O-phosphonato-alpha-D-glucopyranose  (cytosol)

11. alpha-D-Glucose 6-phosphate ketol-isomerase, EC 5.3.1.9
   6-O-phosphonato-alpha-D-glucopyranose <-> 6-O-phosphonato-beta-D-fructofuranose  (cytosol)
   Genes: NZ_CP016278_1_2470790_2469285

Genes: NZ_CP016278_1_2596897_2595482, NZ_CP016278_1_2403929_2402934, NZ_CP016278_1_2470790_2469285, NZ_CP016278_1_1258626_1257148, NZ_CP016278_1_815231_816715

Subsystem: UDP-N-acetyl-D-galactosamine biosynthesis II